Pentose phosphate pathway in Pseudomonas fluorescens PfO-1
Subsystem of AGORA 1.03 Pseudomonas fluorescens PfO-1, a genome-scale metabolic model of Pseudomonas fluorescens PfO-1. It holds 26 reactions and 28 genes.

- ATP + 2-deoxy-D-ribose → 2-deoxy-D-ribose 5-phosphate(2-) + ADP + H+ in the cytosol. Deoxyribokinase (EC 2.7.1.15), encoded by g.353.peg.1474.
- Sedoheptulose 1,7-bisphosphate ⇌ Dihydroxyacetone phosphate + D-Erythrose 4-phosphate in the cytosol. Sedoheptulose 1,7-bisphosphate D-glyceraldehyde-3-phosphate-lyase (EC 4.1.2, 4.1.2.13), encoded by g.353.peg.4762 or g.353.peg.4881.
- Glyceraldehyde 3-phosphate + Sedoheptulose 7-phosphate ⇌ D-Erythrose 4-phosphate + D-Fructose 6-phosphate in the cytosol. Transaldolase (EC 2.2.1.2), encoded by 205922.3.peg.3377.
- D-Erythrose 4-phosphate + D-xylulose 5-phosphate(2-) ⇌ D-Fructose 6-phosphate + Glyceraldehyde 3-phosphate in the cytosol. Transketolase (EC 2.2.1.1), encoded by 205922.3.peg.3509 or 205922.3.peg.3510 or 205922.3.peg.4767.
- alpha-D-Ribose 5-phosphate + D-xylulose 5-phosphate(2-) ⇌ Glyceraldehyde 3-phosphate + Sedoheptulose 7-phosphate in the cytosol. Transketolase (EC 2.2.1.1), encoded by 205922.3.peg.3509 or 205922.3.peg.3510 or 205922.3.peg.4767.
- beta-D-glucose 6-phosphate + NADP+ ⇌ 6-phospho-D-glucono-1,5-lactone + H+ + NADPH in the cytosol. beta-D-Glucose-6-phosphateNADP+ 1-oxoreductase (EC 1.1.1.363, 1.1.1.49), encoded by 205922.3.peg.2880 or 205922.3.peg.5116.
- D-Glucose 6-phosphate + NADP+ ⇌ 6-phospho-D-glucono-1,5-lactone + H+ + NADPH in the cytosol. Glucose 6-Phosphate Dehydrogenase (EC 1.1.1.363, 1.1.1.49), encoded by 205922.3.peg.2880 or 205922.3.peg.5116.
- 6-phospho-D-glucono-1,5-lactone + H2O → 6-Phospho-D-gluconate + H+ in the cytosol. 6-Phosphogluconolactonase (EC 3.1.1.31), encoded by 205922.3.peg.5115.
- 6-Phospho-D-gluconate → 2-Dehydro-3-deoxy-D-gluconate 6-phosphate + H2O in the cytosol. 6-phosphogluconate dehydratase (EC 4.2.1.12), encoded by 205922.3.peg.5188.
- 2-Dehydro-3-deoxy-D-gluconate 6-phosphate → Glyceraldehyde 3-phosphate + pyruvate in the cytosol. 2-dehydro-3-deoxy-phosphogluconate aldolase (EC 4.1.2.14, 4.1.2.55), no gene assigned.
- 6-Phospho-D-gluconate + NADP+ → CO2 + NADPH + D-ribulose 5-phosphate(2-) in the cytosol. Phosphogluconate Dehydrogenase (EC 1.1.1.351, 1.1.1.44), encoded by 205922.3.peg.2879.
- D-ribulose 5-phosphate(2-) ⇌ D-xylulose 5-phosphate(2-) in the cytosol. Ribulose 5-Phosphate 3-Epimerase (EC 5.1.3.1), encoded by g.353.peg.3327 or (g.353.peg.628 or g.353.peg.228).
- alpha-D-Ribose 5-phosphate ⇌ D-ribulose 5-phosphate(2-) in the cytosol. Ribose-5-Phosphate Isomerase (EC 5.3.1.6), encoded by 205922.3.peg.5349.
- 6-Phospho-D-gluconate + NAD+ → CO2 + NADH + D-ribulose 5-phosphate(2-) in the cytosol. phosphogluconate dehydrogenase, NAD-dependent, encoded by g.353.peg.2178.
- D-glucose [extracellular space] + H2O [extracellular space] + Ubiquinone-8 [cytosol] → D-gluconate [extracellular space] + H+ [extracellular space] + Ubiquinol-8 [cytosol]. Glucose dehydrogenase (ubiquinone-8 as acceptor), encoded by g.353.peg.2895 or g.353.peg.5005.
- beta D-glucose + NAD+ ⇌ Gluconolactone + H+ + NADH in the cytosol. beta-D-Glucose:NAD+ 1-oxoreductase, encoded by 205922.3.peg.2043.
- Gluconolactone + H2O ⇌ D-gluconate + H+ in the cytosol. D-Glucono-1,5-lactone lactonohydrolase, encoded by 205922.3.peg.3894.
- FAD + D-gluconate → 2-Dehydro-D-gluconate + FADH2 in the cytosol. gluconate 2-dehydrogenase (acceptor), encoded by g.353.peg.5511 or g.353.peg.5672 or g.353.peg.5423.
- ATP + D-gluconate → 6-Phospho-D-gluconate + ADP + H+ in the cytosol. gluconokinase (EC 2.7.1.12), encoded by g.353.peg.4612 or g.353.peg.4612.
- beta D-glucose + NADP+ ⇌ Gluconolactone + H+ + NADPH in the cytosol. beta-D-Glucose:NADP+ 1-oxoreductase, encoded by 205922.3.peg.2043.
- beta D-glucose + Menaquinone 8 → Gluconolactone + Menaquinol 8 in the cytosol. beta-D-Glucose:quinone 1-oxoreductase (menaquinone), irreversible, encoded by 205922.3.peg.5669.
- beta D-glucose + Ubiquinone-8 → Gluconolactone + Ubiquinol-8 in the cytosol. beta-D-Glucose:quinone 1-oxoreductase (ubiquinone), irreversible, encoded by 205922.3.peg.5669.
- ATP + D-ribose → ADP + H+ + alpha-D-Ribose 5-phosphate in the cytosol. Ribokinase (EC 2.7.1.15), encoded by g.353.peg.1474.
- ATP + alpha-D-Ribose 5-phosphate ⇌ AMP + H+ + 5-Phospho-alpha-D-ribose 1-diphosphate in the cytosol. Phosphoribosylpyrophosphate Synthetase (EC 2.7.6.1), encoded by g.353.peg.4855.
- ATP + L-Ribulose → ADP + H+ + L-Ribulose 5-phosphate in the cytosol. L-ribulokinase (L-ribulose) (EC 2.7.1.16), no gene assigned.
- ATP + D-xylulose → ADP + H+ + D-xylulose 5-phosphate(2-) in the cytosol. Xylulokinase (EC 2.7.1.17), encoded by g.353.peg.2519.

Genes: g.353.peg.5511, g.353.peg.5672, g.353.peg.5423, g.353.peg.1474, 205922.3.peg.5188, g.353.peg.4762, g.353.peg.4881, 205922.3.peg.3894, 205922.3.peg.2880, 205922.3.peg.5116, g.353.peg.2895, g.353.peg.5005, 205922.3.peg.2879, g.353.peg.2178, g.353.peg.4612, 205922.3.peg.2043, 205922.3.peg.5669, 205922.3.peg.5115, g.353.peg.4855, g.353.peg.3327, g.353.peg.628, g.353.peg.228, 205922.3.peg.5349, 205922.3.peg.3377, 205922.3.peg.3509, 205922.3.peg.3510, 205922.3.peg.4767, g.353.peg.2519